One subsystem of 76123.5 (emmamglass/PATHGENN), a genome-scale metabolic model of Hoylesella enoeca: 9 reactions and 13 genes.
The model file names no subsystems; reactions are grouped by the subsystem or pathway that their identifiers have in BiGG, VMH, KEGG or MetaCyc, so a group may be only a fragment of its pathway.
Identifiers like chg:AXF12_02495 are KEGG genes, often of other species, which seem to stand in for this genome's matching genes.

1. Lactose galactohydrolase, EC 3.2.1.108
   beta-Lactose + H2O <-> beta D-Galactose + ALPHA-D-GLUCOSE  (cytosol)
   Genes: chg:AXF12_02495 or peo:AS203_11260 or pbk:Back11_57910 or lrs:PX52LOC_03356 or peo:AS203_11800 or alus:STSP2_02529

2. Sucrose Alpha-Glucohydrolase, EC 3.2.1.10, 3.2.1.20, 3.2.1.26
   Sucrose + H2O <-> D-Fructose + ALPHA-D-GLUCOSE  (cytosol)
   Genes: arb:A9P82_00655 or bfb:VU15_05805

3. CTP:D-Tagatose 6-phosphate 1-phosphotransferase, EC 2.7.1.11
   D-Tagatose 6-phosphate + CTP <-> D-Tagatose 1,6-biphosphate + H+ + CDP  (cytosol)
   Genes: peo:AS203_05040

4. ITP:D-Tagatose 6-phosphate 1-phosphotransferase, EC 2.7.1.11
   ITP + D-Tagatose 6-phosphate <-> IDP + H+ + D-Tagatose 1,6-biphosphate  (cytosol)
   Genes: peo:AS203_05040

5. UTP:D-Tagatose 6-phosphate 1-phosphotransferase, EC 2.7.1.11
   UTP + D-Tagatose 6-phosphate <-> UDP + H+ + D-Tagatose 1,6-biphosphate  (cytosol)
   Genes: peo:AS203_05040

6. ATP:D-tagatose-6-phosphate 1-phosphotransferase, EC 2.7.1.11, 2.7.1.144, 2.7.1.56
   ATP + D-Tagatose 6-phosphate <-> ADP + H+ + D-Tagatose 1,6-biphosphate  (cytosol)
   Genes: peo:AS203_05040

7. ATP:D-galactose 1-phosphotransferase, EC 2.7.1.6
   ATP + Galactose <-> D-Galactose 1-phosphate + ADP + H+  (cytosol)
   Genes: peo:AS203_09165

8. Protein-N(pai)-phosphohistidine:sugar N(pai)-phosphotransferase, EC 2.7.1.69
   Dulcose + Protein N-pros-phosphohistidine <-> Galactitol 1-phosphate + Protein histidine  (cytosol)
   Genes: peo:AS203_10890

9. 4-epimerase, EC 5.1.3.2
   UDP-glucose <-> UDP-galactose  (cytosol)
   Genes: bvs:BARVI_07710 or peo:AS203_06630

Genes: chg:AXF12_02495, peo:AS203_11260, pbk:Back11_57910, lrs:PX52LOC_03356, peo:AS203_11800, alus:STSP2_02529, arb:A9P82_00655, bfb:VU15_05805, peo:AS203_05040, peo:AS203_09165, peo:AS203_10890, bvs:BARVI_07710, peo:AS203_06630

Subsystem: Galactose metabolism